One subsystem of AGORA2 Escherichia coli P0304777 11, a genome-scale metabolic model of Escherichia coli P0304777 11, version 2.01: 185 reactions and 4 genes.

1. 1-hydroxy S-ibuprofen beta-glucuronidase
   1-hydroxy S-ibuprofen-glucuronide + Water -> 1-hydroxy S-ibuprofen + D-glucuronate + proton  (cytosol)
   Genes: 1116172.3.2069_56.peg

2. 1-OH-midazolam-glucuronide beta-glucuronidase
   1-OH-midazolam-glucuronide + Water -> 1-OH-midazolam + D-glucuronate  (cytosol)
   Genes: 1116172.3.2069_56.peg

3. 2-hydroxy-atorvastatin-acyl-glucuronide beta-glucuronidase
   2-hydroxy-atorvastatin-acyl-glucuronide + Water -> 2-hydroxy-atorvastatin-acid / ortho-hydroxy-atorvastatin acid + D-glucuronate + proton  (cytosol)
   Genes: 1116172.3.2069_56.peg

4. 2-hydroxy-atorvastatin-lactone-glucuronide beta-glucuronidase
   2-hydroxy-atorvastatin-lactone-glucuronide + Water -> 2-hydroxy-atorvastatin-lactone / ortho-hydroxy-atorvastatin lactone + D-glucuronate  (cytosol)
   Genes: 1116172.3.2069_56.peg

5. 2-hydroxy-S-ibuprofen beta-glucuronidase
   2-hydroxy S-ibuprofen-glucuronide + Water -> 2-hydroxy-S-ibuprofen + D-glucuronate + proton  (cytosol)
   Genes: 1116172.3.2069_56.peg

6. 2-Hydroxy Carbamazepine Glucuronide beta-glucuronidase
   2-Hydroxy Carbamazepine Glucuronide + Water -> 2-Hydroxycarbamazepine + D-glucuronate  (cytosol)
   Genes: 1116172.3.2069_56.peg

7. 2-Hydroxymetronidazole Glucuronide beta-glucuronidase
   2-Hydroxymetronidazole Glucuronide + Water -> 2-Hydroxymetronidazole + D-glucuronate  (cytosol)
   Genes: 1116172.3.2069_56.peg

8. 3-hydroxy S-ibuprofen beta-glucuronidase
   3-hydroxy S-ibuprofen-glucuronide + Water -> 3-hydroxy S-ibuprofen + D-glucuronate + proton  (cytosol)
   Genes: 1116172.3.2069_56.peg

9. 3-Hydroxy Carbamazepine Glucuronide beta-glucuronidase
   3-Hydroxy Carbamazepine Glucuronide + Water -> 3-Hydroxycarbamazepine + D-glucuronate  (cytosol)
   Genes: 1116172.3.2069_56.peg

10. 3-Hydroxydesloratadine Glucuronide beta-glucuronidase
   3-Hydroxydesloratadine Glucuronide + Water -> 3-Hydroxydesloratadine + D-glucuronate  (cytosol)
   Genes: 1116172.3.2069_56.peg

11. 3-Hydroxy N-Desethylamiodarone Glucuronide (3-Hydroxy_MDEA_Glc) (M15) beta-glucuronidase
   3-Hydroxy N-Desethylamiodarone Glucuronide (3-Hydroxy_MDEA_Glc) (M15) + Water -> 3-Hydroxy N-Desethylamiodarone (3-Hydroxy_MDEA) (M8) + D-glucuronate  (cytosol)
   Genes: 1116172.3.2069_56.peg

12. 3-Hydroxymorphinan O-Glucuronide beta-glucuronidase
   3-Hydroxymorphinan O-Glucuronide + Water -> 3-Hydroxymorphinan + D-glucuronate  (cytosol)
   Genes: 1116172.3.2069_56.peg

13. 4-Dehydroxytempol 1-O-Glucuronide beta-glucuronidase
   4-Dehydroxytempol 1-O-Glucuronide + Water -> 4-Dehydroxytempol + D-glucuronate + proton  (cytosol)
   Genes: 1116172.3.2069_56.peg

14. 4-OH-midazolam-glucuronide beta-glucuronidase
   4-OH-midazolam-glucuronide + Water -> 4-OH-midazolam + D-glucuronate  (cytosol)
   Genes: 1116172.3.2069_56.peg

15. 4-Hydroxydiclofenac Glucuronide beta-glucuronidase
   4-Hydroxydiclofenac Glucuronide + Water -> 4-Hydroxydiclofenac + D-glucuronate + proton  (cytosol)
   Genes: 1116172.3.2069_56.peg

16. 4-Hydroxybenzyl Ketoprofen Glucuronide beta-glucuronidase
   4-Hydroxybenzyl Ketoprofen Glucuronide + Water -> 4-Hydroxybenzyl Ketoprofen + D-glucuronate + proton  (cytosol)
   Genes: 1116172.3.2069_56.peg

17. 4-Hydroxy Levamisole Glucuronide beta-glucuronidase
   4-Hydroxy Levamisole Glucuronide + Water -> 4-Hydroxy Levamisole (M1) + D-glucuronate  (cytosol)
   Genes: 1116172.3.2069_56.peg

18. 4-Hydroxymethamphetamine Glucuronide beta-glucuronidase
   4-Hydroxymethamphetamine Glucuronide + Water -> 4-Hydroxymethamphetamine + D-glucuronate + proton  (cytosol)
   Genes: 1116172.3.2069_56.peg

19. 4-Hydroxypropranolol Glucuronide beta-glucuronidase
   4-Hydroxypropranolol Glucuronide + Water -> 4-Hydroxypropanolol + D-glucuronate  (cytosol)
   Genes: 1116172.3.2069_56.peg

20. 4-Hydroxy Triazolam Glucuronide beta-glucuronidase
   4-Hydroxy Triazolam Glucuronide + Water -> 4-Hydroxytriazolam + D-glucuronate  (cytosol)
   Genes: 1116172.3.2069_56.peg

21. 4-Hydroxyvoriconazole Glucuronide beta-glucuronidase
   4-Hydroxyvoriconazole Glucuronide + Water -> 4-Hydroxyvoriconazole + D-glucuronate + proton  (cytosol)
   Genes: 1116172.3.2069_56.peg

22. Dihydrouracil Dehydrogenase (NADP) (5,6-dihydro-fluorouracil)
   5,6-Dihydro-5-fluorouracil + Nicotinamide adenine dinucleotide phosphate <-> 5-Fluorouracil + proton + Nicotinamide adenine dinucleotide phosphate - reduced  (cytosol)
   Genes: 1116172.3.2631_36.peg

23. 5-hydroxy-fluvastatin-glucuronide beta-glucuronidase
   5-hydroxy-fluvastatin-glucuronide + Water -> 5-hydroxy-fluvastatin + D-glucuronate  (cytosol)
   Genes: 1116172.3.2069_56.peg

24. 5-Hydroxy-Sulfapyridine-O-Glucuronide beta-glucuronidase
   5-Hydroxy-Sulfapyridine-O-Glucuronide + Water -> 5-Hydroxy-Sulfapyridine + D-glucuronate + proton  (cytosol)
   Genes: 1116172.3.2069_56.peg

25. 6-beta-OH-gliclazide-glucuronide beta-glucuronidase
   6-beta-OH-gliclazide-glucuronide + Water -> 6-beta-OH-gliclazide + D-glucuronate  (cytosol)
   Genes: 1116172.3.2069_56.peg

26. 6-hydroxy-fluvastatin-glucuronide beta-glucuronidase
   6-hydroxy-fluvastatin-glucuronide + Water -> 6-hydroxy-fluvastatin + D-glucuronate  (cytosol)
   Genes: 1116172.3.2069_56.peg

27. 7-beta-OH-gliclazide beta-glucuronidase
   7-beta-OH-gliclazide-glucuronide + Water -> 7-beta-OH-gliclazide + D-glucuronate  (cytosol)
   Genes: 1116172.3.2069_56.peg

28. 7-hydroxy-Efavirenz Glucuronide beta-glucuronidase
   7-hydroxy-Efavirenz Glucuronide + Water -> 7-hydroxy-Efavirenz + D-glucuronate + proton  (cytosol)
   Genes: 1116172.3.2069_56.peg

29. 8 14-Dihydroxyefavirenz Glucuronide beta-glucuronidase
   8,14-Dihydroxyefavirenz Glucuronide + Water -> 8,14-Dihydroxyefavirenz + D-glucuronate + proton  (cytosol)
   Genes: 1116172.3.2069_56.peg

30. 8-hydroxy-Efavirenz Glucuronide beta-glucuronidase
   8-hydroxy-Efavirenz Glucuronide + Water -> 8-hydroxy-Efavirenz + D-glucuronate + proton  (cytosol)
   Genes: 1116172.3.2069_56.peg

31. 5-aminosalicylic acid acetylation
   5-Aminosalicylic Acid (Mesalamine) + Acetyl-CoA -> N-Acetyl-5-Aminosalicylic Acid + Coenzyme A  (cytosol)
   Genes: 1116172.3.1912_48.peg

32. Acetaminophen glucuronide beta-glucuronidase
   Acetaminophen glucuronide + Water -> acetaminophen/ paracetamol + D-glucuronate  (cytosol)
   Genes: 1116172.3.2069_56.peg

33. Acetaminophen Glucuronide beta-glucuronidase
   Acetaminophen Glucuronide + Water -> acetaminophen/ paracetamol + D-glucuronate  (cytosol)
   Genes: 1116172.3.2069_56.peg

34. Acetyl 4-Aminobenzoylglycine Glucuronide beta-glucuronidase
   Acetyl 4-Aminobenzoylglycine Glucuronide + Water -> Acetyl 4-Aminobenzoylglycine + D-glucuronate  (cytosol)
   Genes: 1116172.3.2069_56.peg

35. Glycerone Phosphate Phosphohydrolase (Fostamatinib), periplasmatic
   O2 [periplasm] + R788 (Fostamatinib) [periplasm] -> Carbon dioxide [periplasm] + proton [cytosol] + hydrogenphosphate [cytosol] + R406 [periplasm]

36. 4-Hydroxyalprazolam Glucuronide beta-glucuronidase
   4-Hydroxyalprazolam Glucuronide + Water -> 4-Hydroxyalprazolam + D-glucuronate  (cytosol)
   Genes: 1116172.3.2069_56.peg

37. Alpha-Hydroxyalprazolam Glucuronide beta-glucuronidase
   Alpha-Hydroxyalprazolam Glucuronide + Water -> Alpha-Hydroxyalprazolam + D-glucuronate  (cytosol)
   Genes: 1116172.3.2069_56.peg

38. Desmethylalfentanil Glucuronide (AM14 Glucuronide) beta-glucuronidase
   Desmethylalfentanil Glucuronide (AM14 Glucuronide) + Water -> Desmethylalfentanil (AM14) + D-glucuronate + proton  (cytosol)
   Genes: 1116172.3.2069_56.peg

39. AM1c-glucuronide (cyclosporine) beta-glucuronidase
   AM1c-glucuronide (cyclosporine) + Water -> AM1c (cyclosporine) + D-glucuronate  (cytosol)
   Genes: 1116172.3.2069_56.peg

40. N-(4-Hydroxyphenyl)Propanamide Glucuronide (AM5 Glucuronide) beta-glucuronidase
   N-(4-Hydroxyphenyl)Propanamide Glucuronide (AM5 Glucuronide) + Water -> N-(4-Hydroxyphenyl)Propanamide (AM5) + D-glucuronate + proton  (cytosol)
   Genes: 1116172.3.2069_56.peg

41. Desmethylnoralfentanil Glucuronide (AM6 Glucuronide) beta-glucuronidase
   Desmethylnoralfentanil Glucuronide (AM6 Glucuronide) + Water -> Desmethylnoralfentanil (AM6) + D-glucuronate + proton  (cytosol)
   Genes: 1116172.3.2069_56.peg

42. Carboxylamiodarone Glucuronide (M19) beta-glucuronidase
   Carboxylamiodarone Glucuronide (M19) + Water -> Carboxylamiodarone (M12) + D-glucuronate + proton  (cytosol)
   Genes: 1116172.3.2069_56.peg

43. Amiodarone Glucuronide (M16) beta-glucuronidase
   Amiodarone Glucuronide (M16) + Water -> Amiodarone + D-glucuronate + proton  (cytosol)
   Genes: 1116172.3.2069_56.peg

44. Amantadine M6 Glucuronide beta-glucuronidase
   Amantadine M6 Glucuronide + Water -> Oxidation Product Of M3 M6 + D-glucuronate  (cytosol)
   Genes: 1116172.3.2069_56.peg

45. 4-Aminobenzoylglycine Glucuronide beta-glucuronidase
   4-Aminobenzoylglycine Glucuronide + Water -> 4-Aminobenzoylglycine + D-glucuronate  (cytosol)
   Genes: 1116172.3.2069_56.peg

46. atorvastatin-acyl-glucuronide / G2 beta-glucuronidase
   atorvastatin-acyl-glucuronide / G2 -> atorvastatin-lactone + D-glucuronate  (cytosol)
   Genes: 1116172.3.2069_56.peg

47. atorvastatin-ether-glucuronide -G1 beta-glucuronidase
   atorvastatin-ether-glucuronide -G1 + 2 Water -> atorvastatin-acid + 2 D-glucuronate  (cytosol)
   Genes: 1116172.3.2069_56.peg

48. atorvastatin-lactone-ether-glucuronide / G3 beta-glucuronidase
   atorvastatin-lactone-ether-glucuronide / G3 + Water -> atorvastatin-lactone + D-glucuronate  (cytosol)
   Genes: 1116172.3.2069_56.peg

49. Bis-(P-Hydroxy-Phenyl)-Pyridyl-2-Methane Glucuronide beta-glucuronidase
   Bis-(P-Hydroxy-Phenyl)-Pyridyl-2-Methane Glucuronide + Water -> (Bis-(P-Hydroxyphenyl)-Pyridyl-2-Methane + D-glucuronate + proton  (cytosol)
   Genes: 1116172.3.2069_56.peg

50. BILR M10 beta-glucuronidase
   BILR M10 + Water -> BILR 355 + D-glucuronate + proton  (cytosol)
   Genes: 1116172.3.2069_56.peg

51. BILR M12 beta-glucuronidase
   BILR M12 + Water -> BILR M7 + D-glucuronate + proton  (cytosol)
   Genes: 1116172.3.2069_56.peg

52. BILR M15 beta-glucuronidase
   BILR M15 + Water -> BILR M14 + D-glucuronate + proton  (cytosol)
   Genes: 1116172.3.2069_56.peg

53. BILR M16 beta-glucuronidase
   BILR M16 + Water -> BILR 355 + D-glucuronate + proton  (cytosol)
   Genes: 1116172.3.2069_56.peg

54. Bosentan Glucuronide beta-glucuronidase
   Bosentan Glucuronide + Water -> Bosentan + D-glucuronate + proton  (cytosol)
   Genes: 1116172.3.2069_56.peg

55. Benzoic Acid Glucuronide beta-glucuronidase
   Benzoic Acid Glucuronide + Water -> benzoate + D-glucuronate + proton  (cytosol)
   Genes: 1116172.3.2069_56.peg

56. Chloramphenicol Microbiota nitroreduction, periplasmatic
   Chloramphenicol [periplasm] + proton [cytosol] + Nicotinamide adenine dinucleotide phosphate - reduced [cytosol] <-> Water [cytosol] + Nicotinamide adenine dinucleotide phosphate [cytosol] + Nitrosochloramphenicol [periplasm]

57. S-carboxy ibuprofen beta-glucuronidase
   S-carboxy ibuprofen glucuronide + Water -> S-carboxy ibuprofen + D-glucuronate + proton  (cytosol)
   Genes: 1116172.3.2069_56.peg

58. Carbamazepine Glucuronide beta-glucuronidase
   Carbamazepine Glucuronide + Water -> Carbamazepine + D-glucuronate  (cytosol)
   Genes: 1116172.3.2069_56.peg

59. Cytochrome Cbb3 oxidase (Ubiquinol), periplasmatic
   4 proton [cytosol] + 0.5 O2 [cytosol] + Ubiquinol-8 [cytosol] -> Water [cytosol] + 4 proton [periplasm] + Ubiquinone-8 [cytosol]

60. CD6168 Glucuronide beta-glucuronidase
   CD6168 Glucuronide + Water -> CD6168 + D-glucuronate + 2 proton  (cytosol)
   Genes: 1116172.3.2069_56.peg

61. Chloramphenicol 3-Glucuronide beta-glucuronidase
   Chloramphenicol 3-Glucuronide + Water -> Chloramphenicol + D-glucuronate  (cytosol)
   Genes: 1116172.3.2069_56.peg

62. Carboxycelecoxib Glucuronide beta-glucuronidase
   Carboxycelecoxib Glucuronide + Water -> Carboxycelecoxib + D-glucuronate + proton  (cytosol)
   Genes: 1116172.3.2069_56.peg

63. Celecoxib Glucuronide beta-glucuronidase
   Celecoxib Glucuronide + Water -> Celecoxib + D-glucuronate  (cytosol)
   Genes: 1116172.3.2069_56.peg

64. Clopidogrel Acyl-Beta-D-Glucuronide beta-glucuronidase
   Clopidogrel Acyl-Beta-D-Glucuronide + Water -> Clopidogrel Carboxylic Acid + D-glucuronate  (cytosol)
   Genes: 1116172.3.2069_56.peg

65. cerivastatin-M1-glucuronide beta-glucuronidase
   cerivastatin-M1-glucuronide + Water -> cerivastatin-M1 + D-glucuronate  (cytosol)
   Genes: 1116172.3.2069_56.peg

66. cerivastatin-M23-glucuronide beta-glucuronidase
   cerivastatin-M23-glucuronide + Water -> cerivastatin-M23 + D-glucuronate  (cytosol)
   Genes: 1116172.3.2069_56.peg

67. Clonazepam Microbiota nitroreduction, periplasmatic
   Clonazepam [periplasm] + 3 proton [cytosol] + 3 Nicotinamide adenine dinucleotide phosphate - reduced [cytosol] <-> 7-Aminoclonazepam [periplasm] + 2 Water [cytosol] + 3 Nicotinamide adenine dinucleotide phosphate [cytosol]

68. Deaminated Amiodarone Glucuronide (M14) beta-glucuronidase
   Deaminated Amiodarone Glucuronide (M14) + Water -> Deaminated Amiodarone (M5) + D-glucuronate  (cytosol)
   Genes: 1116172.3.2069_56.peg

69. Diclofenac Acyl Glucuronide beta-glucuronidase
   Diclofenac Acyl Glucuronide + Water -> Diclofenac + D-glucuronate + proton  (cytosol)
   Genes: 1116172.3.2069_56.peg

70. Di-N-Desethylamiodarone Glucuronide Conjugate (DDEA_Glc) beta-glucuronidase
   Di-N-Desethylamiodarone Glucuronide Conjugate (DDEA_Glc) + Water -> Di-N-Desethylamiodarone (DDEA) + D-glucuronate  (cytosol)
   Genes: 1116172.3.2069_56.peg

71. Desmethylastemozole Glucuronide beta-glucuronidase
   Desmethylastemozole Glucuronide + Water -> Desmethylastemizole + D-glucuronate  (cytosol)
   Genes: 1116172.3.2069_56.peg

72. Digoxin 16-Glucuronide beta-glucuronidase
   Digoxin 16-Glucuronide + Water -> Digoxin + D-glucuronate + proton  (cytosol)
   Genes: 1116172.3.2069_56.peg

73. Deleobuvir Glucuronide beta-glucuronidase
   Deleobuvir Glucuronide + Water -> Deleobuvir + D-glucuronate + 2 proton  (cytosol)
   Genes: 1116172.3.2069_56.peg

74. Donepezil Metabolite M11 beta-glucuronidase
   Donepezil Metabolite M11 + Water -> 6-O-Desmethyldonepezil + D-glucuronate  (cytosol)
   Genes: 1116172.3.2069_56.peg

75. Donepezil Metabolite M12 beta-glucuronidase
   Donepezil Metabolite M12 + Water -> 5-O-Desmethyl Donepezil + D-glucuronate  (cytosol)
   Genes: 1116172.3.2069_56.peg

76. Donepezil Metabolite M13 beta-glucuronidase
   Donepezil Metabolite M13 + Water -> Donepezil Metabolite M9 + D-glucuronate  (cytosol)
   Genes: 1116172.3.2069_56.peg

77. Donepezil Metabolite M14 beta-glucuronidase
   Donepezil Metabolite M14 + Water -> Donepezil Metabolite M9 + D-glucuronate  (cytosol)
   Genes: 1116172.3.2069_56.peg

78. Etravarine Dihydroxylated Glucuronide beta-glucuronidase
   Etravarine Dihydroxylated Glucuronide + Water -> Etravarine Dihydroxylated (M4, M5, M6) + D-glucuronate + proton  (cytosol)
   Genes: 1116172.3.2069_56.peg

79. Dihydroxyvoriconazole Glucuronide beta-glucuronidase
   Dihydroxyvoriconazole Glucuronide + Water -> Dihydroxyvoriconazole + D-glucuronate + proton  (cytosol)
   Genes: 1116172.3.2069_56.peg

80. Dextrorphan O-Glucuronide beta-glucuronidase
   Dextrorphan O-Glucuronide + Water -> Dextrorphan + D-glucuronate + proton  (cytosol)
   Genes: 1116172.3.2069_56.peg

81. Efavirenz Glucuronide beta-glucuronidase
   Efavirenz Glucuronide + Water -> Efavirenz + D-glucuronate + proton  (cytosol)
   Genes: 1116172.3.2069_56.peg

82. Eltrombopag Glucuronide (M2) beta-glucuronidase
   Eltrombopag Glucuronide (M2) + Water -> Eltrombopag + D-glucuronate + proton  (cytosol)
   Genes: 1116172.3.2069_56.peg

83. Eltrombopag M4 (Glucuronide Conjugate) beta-glucuronidase
   Eltrombopag M4 (Glucuronide Conjugate) + Water -> D-glucuronate + proton + Sb_Y (Intermediate Of M4)  (cytosol)
   Genes: 1116172.3.2069_56.peg

84. Estradiol-17-glucuronide beta-glucuronidase
   17beta-estradiol 3-glucosiduronic acid + Water -> Estradiol c + D-glucuronate + proton  (cytosol)
   Genes: 1116172.3.2069_56.peg

85. Estriol-16-glucuronide beta-glucuronidase
   16-Glucuronide-estriol + Water -> Estriol c + D-glucuronate + proton  (cytosol)
   Genes: 1116172.3.2069_56.peg

86. Estrone-3-glucuronide beta-glucuronidase
   estrone 3-glucosiduronic acid + Water -> Estrone cytosol + D-glucuronate + proton  (cytosol)
   Genes: 1116172.3.2069_56.peg

87. Ezetimibe Glucuronide beta-glucuronidase
   Ezetimibe Glucuronide + Water -> Ezetimibe + D-glucuronate  (cytosol)
   Genes: 1116172.3.2069_56.peg

88. Cytosine Deaminase (5-Fluorocytosine)
   5-Fluorocytosine + Water + proton -> 5-Fluorouracil + Ammonium  (cytosol)
   Genes: 1116172.3.718.peg

89. Cytosine Deaminase (5-Fluorocytosine), periplasmatic
   5-Fluorocytosine + Water + proton -> 5-Fluorouracil + Ammonium  (periplasm)

90. fluvstatin-glucuronide beta-glucuronidase
   fluvstatin-glucuronide + Water -> fluvastatin + D-glucuronate  (cytosol)
   Genes: 1116172.3.2069_56.peg

91. des-isopropyl-dihydro-fluvastatin-tetranor-glucuronide beta-glucuronidase
   des-isopropyl-dihydro-fluvastatin-tetranor-glucuronide + Water -> des-isopropyl-dihydro-fluvastatin-tetranor + D-glucuronate  (cytosol)
   Genes: 1116172.3.2069_56.peg

92. Galantamine Glucuronide beta-glucuronidase
   Galantamine Glucuronide + Water -> D-glucuronate + Galantamine  (cytosol)
   Genes: 1116172.3.2069_56.peg

93. Gemfibrozil 1-O-Beta-Glucuronide beta-glucuronidase
   Gemfibrozil 1-O-Beta-Glucuronide + Water -> D-glucuronate + Gemfibrozil + proton  (cytosol)
   Genes: 1116172.3.2069_56.peg

94. M3 Glucuronide beta-glucuronidase
   M3 Glucuronide + Water -> D-glucuronate + Gemfibrozil M3 (Benzoic Acid Metabolite) + proton  (cytosol)
   Genes: 1116172.3.2069_56.peg

95. M2 Glucuronide beta-glucuronidase
   M2 Glucuronide + Water -> D-glucuronate + Gemfibrozil M2 (Benzyl Alcohol Metabolite) + proton  (cytosol)
   Genes: 1116172.3.2069_56.peg

96. M1 Glucuronide beta-glucuronidase
   M1 Glucuronide + Water -> D-glucuronate + Gemfibrozil M1 (4-Ring Hydroxylated Metabolite) + proton  (cytosol)
   Genes: 1116172.3.2069_56.peg

97. glucuronide-thiomethyl-acetaminophen conjugate beta-glucuronidase
   glucuronide-thiomethyl-acetaminophen conjugate + Water -> D-glucuronate + thiomethyl-conjugate-acetaminophen  (cytosol)
   Genes: 1116172.3.2069_56.peg

98. H+/K+ Gastric/Non-Gastric P-ATPase And ABC ATPase, periplasmatic, EC 3.6.3.10, 3.6.3.12
   ATP [cytosol] + Water [cytosol] + potassium [periplasm] -> ADP [cytosol] + proton [periplasm] + potassium [cytosol] + hydrogenphosphate [cytosol]

99. Hesperetin 3 7-Diglucuronide beta-glucuronidase
   Water + Hesperetin 3,7-Diglucuronide -> D-glucuronate + Hesperetin 7-O-Glucuronide (Aglycone Of Hesperidin)  (cytosol)
   Genes: 1116172.3.2069_56.peg

100. Hesperetin 7-O-Glucuronide (Aglycone Of Hesperidin) beta-glucuronidase
   Water + Hesperetin 7-O-Glucuronide (Aglycone Of Hesperidin) -> D-glucuronate + Hesperetin  (cytosol)
   Genes: 1116172.3.2069_56.peg

101. Hesperetin 3 7-Diglucuronide beta-glucuronidase
   Water + Hesperetin 3,7-Diglucuronide -> D-glucuronate + Hesperetin 3-O-Glucuronide (Aglycone Of Hesperidin)  (cytosol)
   Genes: 1116172.3.2069_56.peg

102. Hesperetin 3-O-Glucuronide (Aglycone Of Hesperidin) beta-glucuronidase
   Water + Hesperetin 3-O-Glucuronide (Aglycone Of Hesperidin) -> D-glucuronate + Hesperetin  (cytosol)
   Genes: 1116172.3.2069_56.peg

103. Hesperetin 3-O-Glucuronide 7-Sulfate beta-glucuronidase
   Water + Hesperetin 3-O-Glucuronide 7-Sulfate -> D-glucuronate + proton + Hesperetin 7-O-Sulfate  (cytosol)
   Genes: 1116172.3.2069_56.peg

104. Hesperetin 7-O-Glucuronide 3-Sulfate beta-glucuronidase
   Water + Hesperetin 7-O-Glucuronide 3-Sulfate -> D-glucuronate + proton + Hesperetin 3-O-Sulfate  (cytosol)
   Genes: 1116172.3.2069_56.peg

105. ibuprofen acyl glucuronide beta-glucuronidase
   Water + ibuprofen acyl glucuronide -> D-glucuronate + proton + ibuprofen-S  (cytosol)
   Genes: 1116172.3.2069_56.peg

106. Indomethacin Glucuronide beta-glucuronidase
   Water + Indomethacin Glucuronide -> D-glucuronate + proton + Indomethacin  (cytosol)
   Genes: 1116172.3.2069_56.peg

107. Indanyl Glucuronide M1 beta-glucuronidase
   Water + Indanyl Glucuronide M1 -> D-glucuronate + proton + Indinavir  (cytosol)
   Genes: 1116172.3.2069_56.peg

108. 5-aminosalicylic acid acetylation
   Acetyl-CoA + Isoniazid <-> N-Acetylisoniazid + Coenzyme A  (cytosol)
   Genes: 1116172.3.1912_48.peg

109. Isosorbide 5-Mononitrate 2-Beta-D-Glucuronide beta-glucuronidase
   Water + Isosorbide 5-Mononitrate 2-Beta-D-Glucuronide -> D-glucuronate + Isosorbide 5-Mononitrate  (cytosol)
   Genes: 1116172.3.2069_56.peg

110. Ketoprofen Glucuronide beta-glucuronidase
   Water + Ketoprofen Glucuronide -> D-glucuronate + proton + Ketoprofen (2-(3-Benzoylphenyl)Propionic Acid)  (cytosol)
   Genes: 1116172.3.2069_56.peg

111. Losartan-N1-glucuronide beta-glucuronidase
   Water + Losartan-N1-glucuronide -> D-glucuronate + proton + Losartan  (cytosol)
   Genes: 1116172.3.2069_56.peg

112. Losartan-M4 (glucuronide derivative) beta-glucuronidase
   Water + Losartan-M4 (glucuronide derivative) -> D-glucuronate + proton + Losartan-E3174/ losartan-M6  (cytosol)
   Genes: 1116172.3.2069_56.peg

113. Losartan-N2-glucuronide / Losartan-M7 beta-glucuronidase
   Water + Losartan-N2-glucuronide / Losartan-M7 -> D-glucuronate + proton + Losartan  (cytosol)
   Genes: 1116172.3.2069_56.peg

114. Midazolam-glucuronide beta-glucuronidase
   Water + Midazolam-Glucuronide -> D-glucuronate + proton + Midazolam  (cytosol)
   Genes: 1116172.3.2069_56.peg

115. Midazolam Glucuronide beta-glucuronidase
   Water + Midazolam Glucuronide -> D-glucuronate + Midazolam  (cytosol)
   Genes: 1116172.3.2069_56.peg

116. Misonidazole Glucuronide beta-glucuronidase
   Water + Misonidazole Glucuronide -> D-glucuronate + Misonidazole  (cytosol)
   Genes: 1116172.3.2069_56.peg

117. Morphine 3-Glucuronide beta-glucuronidase
   Water + Morphine 3-Glucuronide -> D-glucuronate + proton + Morphine  (cytosol)
   Genes: 1116172.3.2069_56.peg

118. Morphine 6-Glucuronide beta-glucuronidase
   Water + Morphine 6-Glucuronide -> D-glucuronate + proton + Morphine  (cytosol)
   Genes: 1116172.3.2069_56.peg

119. Metronidazole Beta-D-Glucuronide beta-glucuronidase
   Water + Metronidazole Beta-D-Glucuronide -> D-glucuronate + Metronidazole  (cytosol)
   Genes: 1116172.3.2069_56.peg

120. Nisoldipine (M5) Glucuronide beta-glucuronidase
   Water + Nisoldipine (M5) Glucuronide -> D-glucuronate + proton + Nisoldipine (M5)  (cytosol)
   Genes: 1116172.3.2069_56.peg

121. Norverapamil Glucuronide beta-glucuronidase
   Water + proton + Norverapamil Glucuronide -> D-glucuronate + Norverapamil  (cytosol)
   Genes: 1116172.3.2069_56.peg

122. beta-glucuronidase reaction product export Norverapamil, periplasmatic
   Norverapamil [cytosol] -> Norverapamil [periplasm]

123. Nitrazepam Microbiota nitroreduction, periplasmatic
   3 proton [periplasm] + 3 Nicotinamide adenine dinucleotide phosphate - reduced [cytosol] + Nitrazepam, Benzalin, Neozepam [periplasm] <-> 7-Amino Nitrozepam [periplasm] + 2 Water [periplasm] + 3 Nicotinamide adenine dinucleotide phosphate [cytosol]

124. N-Hydroxylated Phenacetin Glucuronide beta-glucuronidase
   N-Hydroxylated Phenacetin Glucuronide + Water -> N-Hydroxylated Phenacetin + D-glucuronate  (cytosol)
   Genes: 1116172.3.2069_56.peg

125. O-Desmethylepigalantamine Glucuronide beta-glucuronidase
   Water + O-Desmethylepigalantamine Glucuronide -> D-glucuronate + O-Desmethylepigalantamine  (cytosol)
   Genes: 1116172.3.2069_56.peg

126. O-Desmethylgalantamine Glucuronide beta-glucuronidase
   Water + O-Desmethylgalantamine Glucuronide -> D-glucuronate + O-Desmethylgalantamine  (cytosol)
   Genes: 1116172.3.2069_56.peg

127. Etravarine Monohydroxylated Glucuronide (M7) beta-glucuronidase
   Water + Etravarine Monohydroxylated Glucuronide (M7) -> D-glucuronate + proton + Etravarine Monohydroxylated (M1, M2, M3)  (cytosol)
   Genes: 1116172.3.2069_56.peg

128. Phenobarbital O-Glucuronide beta-glucuronidase
   Water + Phenobarbital O-Glucuronide -> D-glucuronate + P-Hydroxyphenobarbital  (cytosol)
   Genes: 1116172.3.2069_56.peg

129. 3-(3-Hydroxyphenyl)Propionate Glucuronide beta-glucuronidase
   Water + 3-(3-Hydroxyphenyl)Propionate Glucuronide -> D-glucuronate + p-hydroxyphenylpropionic acid  (cytosol)
   Genes: 1116172.3.2069_56.peg

130. Phenacetin Glucuronide beta-glucuronidase
   Water + Phenacetin Glucuronide -> N-Hydroxylated Phenacetin + D-glucuronate  (cytosol)
   Genes: 1116172.3.2069_56.peg

131. Probenecid Acyl Beta-D-Glucuronide beta-glucuronidase
   Water + Probenecid Acyl Beta-D-Glucuronide -> D-glucuronate + proton + Probenecid  (cytosol)
   Genes: 1116172.3.2069_56.peg

132. Prontosil Glucuronide beta-glucuronidase
   Water + Prontosil Glucuronide -> D-glucuronate + Prontosil  (cytosol)
   Genes: 1116172.3.2069_56.peg

133. Propranolol Glucuronide beta-glucuronidase
   Water + Propranolol Glucuronide -> D-glucuronate + Propranolol  (cytosol)
   Genes: 1116172.3.2069_56.peg

134. Paroxetine Mii Glucuronide beta-glucuronidase
   Water + Paroxetine Mii Glucuronide -> D-glucuronate + proton + Paroxetine Mii  (cytosol)
   Genes: 1116172.3.2069_56.peg

135. Paroxetine Mi Glucuronide beta-glucuronidase
   Water + Paroxetine Mi Glucuronide -> D-glucuronate + proton + Paroxetine Mi  (cytosol)
   Genes: 1116172.3.2069_56.peg

136. pitavastatin-glucuronide beta-glucuronidase
   2 Water + pitavastatin-glucuronide -> 2 D-glucuronate + 2 proton + pitavastatin  (cytosol)
   Genes: 1116172.3.2069_56.peg

137. pravastatin glucuronide beta-glucuronidase
   Water + pravastatin glucuronide -> D-glucuronate + pravastatin  (cytosol)
   Genes: 1116172.3.2069_56.peg

138. Lactam N-Glucuronide Of R406 beta-glucuronidase
   Water + Lactam N-Glucuronide Of R406 -> D-glucuronate + proton + R406  (cytosol)
   Genes: 1116172.3.2069_56.peg

139. Glucuronide R529 beta-glucuronidase
   Water + Glucuronide R529 -> D-glucuronate + proton + R529  (cytosol)
   Genes: 1116172.3.2069_56.peg

140. Regorafenib-glucuronide beta-glucuronidase
   Water + regorafenib-N-ß-glucuronide -> D-glucuronate + proton + Regorafenib  (cytosol)
   Genes: 1116172.3.2069_56.peg

141. Repaglinide Acyl-Beta-D-Glucuronide beta-glucuronidase
   Water + Repaglinide Acyl-Beta-D-Glucuronide -> D-glucuronate + proton + Repaglinide  (cytosol)
   Genes: 1116172.3.2069_56.peg

142. SKF 104557 Carbamyl Glucuronide beta-glucuronidase
   Water + SKF 104557 Carbamyl Glucuronide -> Carbon dioxide + D-glucuronate + proton + SKF 104557 (N-Despropyl Ropinirole)  (cytosol)
   Genes: 1116172.3.2069_56.peg

143. SKF 96990 Glucuronide beta-glucuronidase
   Water + SKF 96990 Glucuronide -> D-glucuronate + SKF 96990  (cytosol)
   Genes: 1116172.3.2069_56.peg

144. SKF 89124 Glucuronide beta-glucuronidase
   Water + SKF 89124 Glucuronide -> D-glucuronate + Hydroxy Ropinirole  (cytosol)
   Genes: 1116172.3.2069_56.peg

145. rosuvastatin-glucuronide beta-glucuronidase
   2 Water + rosuvastatin-glucuronide -> 2 D-glucuronate + 2 proton + rosuvastatin  (cytosol)
   Genes: 1116172.3.2069_56.peg

146. R-6-Hydroxywarfarin Glucuronate beta-glucuronidase
   R-6-Hydroxywarfarin Glucuronate + Water -> R-6-Hydroxywarfarin + D-glucuronate + 2 proton  (cytosol)
   Genes: 1116172.3.2069_56.peg

147. R-7-Hydroxy Warfarin Glucuronate beta-glucuronidase
   R-7-Hydroxy Warfarin Glucuronate + Water -> R-7-Hydroxywarfarin + D-glucuronate + 2 proton  (cytosol)
   Genes: 1116172.3.2069_56.peg

148. R-8-Hydroxywarfarin Glucuronate beta-glucuronidase
   R-8-Hydroxywarfarin Glucuronate + Water -> R-8-Hydroxywarfarin + D-glucuronate + 2 proton  (cytosol)
   Genes: 1116172.3.2069_56.peg

149. SCH 488128 beta-glucuronidase
   Water + SCH 488128 -> Ezetimibe + D-glucuronate  (cytosol)
   Genes: 1116172.3.2069_56.peg

150. SCH 57871 Glucuronide beta-glucuronidase
   Water + SCH 57871 Glucuronide -> D-glucuronate + SCH 57871  (cytosol)
   Genes: 1116172.3.2069_56.peg

151. Selenate reductase (2-demethylmenaquinone), periplasmatic
   2-Demethylmenaquinol 8 [cytosol] + selenate [periplasm] -> 2-Demethylmenaquinone 8 [cytosol] + Water [periplasm] + selenite [periplasm]

152. Selenate reductase (Menaquinol), periplasmatic
   Menaquinol 8 [cytosol] + selenate [periplasm] -> Water [periplasm] + Menaquinone 8 [cytosol] + selenite [periplasm]

153. Nw 1689 Acyl Glucuronide beta-glucuronidase
   Water + Nw 1689 Acyl Glucuronide -> D-glucuronate + proton + Nw 1689 (N-Dealkylated Safinamide)  (cytosol)
   Genes: 1116172.3.2069_56.peg

154. Sulfathiazole Glucuronide beta-glucuronidase
   Water + Sulfathiazole Glucuronide -> D-glucuronate + Sulfathiazole  (cytosol)
   Genes: 1116172.3.2069_56.peg

155. simvastatin-acyl-glucuronide beta-glucuronidase
   Water + simvastatin-acyl-glucuronide -> D-glucuronate + proton + simvastatin dihydroxy acid form  (cytosol)
   Genes: 1116172.3.2069_56.peg

156. 2-Sulfamoylacetylphenol Glucuronide beta-glucuronidase
   Water + 2-Sulfamoylacetylphenol Glucuronide -> D-glucuronate + proton + 2-Sulfamoylacetylphenol  (cytosol)
   Genes: 1116172.3.2069_56.peg

157. SN38 glucuronide beta-glucuronidase
   Water + SN38 glucuronide -> D-glucuronate + proton + SN-38  (cytosol)
   Genes: 1116172.3.2069_56.peg

158. Sulfinpyrazone Glucuronide beta-glucuronidase
   Water + Sulfinpyrazone Glucuronide -> D-glucuronate + Sulfinpyrazone  (cytosol)
   Genes: 1116172.3.2069_56.peg

159. Sulfinpyrazone Sulfone Glucuronide beta-glucuronidase
   Water + Sulfinpyrazone Sulfone Glucuronide -> D-glucuronate + Sulfinpyrazone Sulfone  (cytosol)
   Genes: 1116172.3.2069_56.peg

160. Sitagliptin M3 (Ether Glucuronide Conjugate Of A Hydroxylated Derivative) beta-glucuronidase
   Water + Sitagliptin M3 (Ether Glucuronide Conjugate Of A Hydroxylated Derivative) -> D-glucuronate + Sitagliptin  (cytosol)
   Genes: 1116172.3.2069_56.peg

161. Sitagliptin M4 (N-Carbomyl Glucuronide Conjugate) beta-glucuronidase
   Water + proton + Sitagliptin M4 (N-Carbomyl Glucuronide Conjugate) -> Carbon dioxide + D-glucuronate + Sitagliptin  (cytosol)
   Genes: 1116172.3.2069_56.peg

162. S-4-Hydroxywarfarin Glucuronate beta-glucuronidase
   S-4-Hydroxywarfarin Glucuronate + Water -> S-4-Hydroxywarfarin + D-glucuronate + 2 proton  (cytosol)
   Genes: 1116172.3.2069_56.peg

163. S-6-Hydroxywarfarin Glucuronate beta-glucuronidase
   S-6-Hydroxywarfarin Glucuronate + Water -> S-6-Hydroxywarfarin + D-glucuronate + 2 proton  (cytosol)
   Genes: 1116172.3.2069_56.peg

164. N-(2-Methyl-3-Chlorophenyl)-Anthranilic Acid beta-glucuronidase
   Water + N-(2-Methyl-3-Chlorophenyl)-Anthranilic Acid -> D-glucuronate + proton + Tolfenamic Acid  (cytosol)
   Genes: 1116172.3.2069_56.peg

165. Troglitazone Glucuronide beta-glucuronidase
   Water + Troglitazone Glucuronide -> D-glucuronate + Troglitazone  (cytosol)
   Genes: 1116172.3.2069_56.peg

166. NAD(P) transhydrogenase, periplasmatic, EC 1.6.1.1
   2 proton [periplasm] + Nicotinamide adenine dinucleotide - reduced [cytosol] + Nicotinamide adenine dinucleotide phosphate [cytosol] -> 2 proton [cytosol] + Nicotinamide adenine dinucleotide [cytosol] + Nicotinamide adenine dinucleotide phosphate - reduced [cytosol]

167. N-(2-Hydroxymethyl-3-Chlorophenyl)-Anthranilic Acid beta-glucuronidase
   Water + N-(2-Hydroxymethyl-3-Chlorophenyl)-Anthranilic Acid -> D-glucuronate + proton + Tolfenamic Acid 2  (cytosol)
   Genes: 1116172.3.2069_56.peg

168. N-(2-Hydroxymethyl-3-Chloro-4-Hydroxyphenyl)-Anthranilic Acid beta-glucuronidase
   Water + N-(2-Hydroxymethyl-3-Chloro-4-Hydroxyphenyl)-Anthranilic Acid -> D-glucuronate + proton + Tolfenamic Acid 2A  (cytosol)
   Genes: 1116172.3.2069_56.peg

169. N-(2-Formyl-3-Chlorophenyl) Anthranilic Acid beta-glucuronidase
   Water + N-(2-Formyl-3-Chlorophenyl) Anthranilic Acid -> D-glucuronate + proton + Tolfenamic Acid 3  (cytosol)
   Genes: 1116172.3.2069_56.peg

170. Tolfenamic Acid M4A beta-glucuronidase
   Water + Tolfenamic Acid M4A -> D-glucuronate + proton + Tolfenamic Acid 1A  (cytosol)
   Genes: 1116172.3.2069_56.peg

171. N-(2-Methyl-3- Chloro-4-Hydroxyphenyl)-Anthranilic Acid beta-glucuronidase
   Water + N-(2-Methyl-3- Chloro-4-Hydroxyphenyl)-Anthranilic Acid -> D-glucuronate + proton + Tolfenamic Acid 1A  (cytosol)
   Genes: 1116172.3.2069_56.peg

172. Tolfenamic Acid M5A beta-glucuronidase
   Water + Tolfenamic Acid M5A -> D-glucuronate + Tolfenamic Acid 1B  (cytosol)
   Genes: 1116172.3.2069_56.peg

173. Tolfenamic Acid M5B beta-glucuronidase
   Water + Tolfenamic Acid M5B -> D-glucuronate + N-(2-Methyl-3-Chloro-5-Hydroxyphenyl)-Anthranilic Acid  (cytosol)
   Genes: 1116172.3.2069_56.peg

174. N-(2-Methyl-3-Chloro-5-Hydroxyphenyl)-Anthranilic Acid beta-glucuronidase
   Water + N-(2-Methyl-3-Chloro-5-Hydroxyphenyl)-Anthranilic Acid -> D-glucuronate + proton + Tolfenamic Acid 1B  (cytosol)
   Genes: 1116172.3.2069_56.peg

175. N-(2-Carboxy-3-Chlorophenyl)-Anthranilic Acid beta-glucuronidase
   Water + N-(2-Carboxy-3-Chlorophenyl)-Anthranilic Acid -> D-glucuronate + proton + Tolfenamic Acid 4  (cytosol)
   Genes: 1116172.3.2069_56.peg

176. N-(2-Methyl-3-Chloro-4-Metoxyphenyl)-Anthranilic Acid beta-glucuronidase
   Water + N-(2-Methyl-3-Chloro-4-Metoxyphenyl)-Anthranilic Acid -> D-glucuronate + proton + Tolfenamic Acid 1X  (cytosol)
   Genes: 1116172.3.2069_56.peg

177. Telmisartan Glucuronide beta-glucuronidase
   Water + Telmisartan Glucuronide -> D-glucuronate + proton + Telmisartan  (cytosol)
   Genes: 1116172.3.2069_56.peg

178. Tolcapone N-Acetyl Amino Glucuronide beta-glucuronidase
   Water + Tolcapone N-Acetyl Amino Glucuronide -> D-glucuronate + Tolcapone N-Acetyl Amino Metabolite  (cytosol)
   Genes: 1116172.3.2069_56.peg

179. Tolcapone Amine Glucuronide beta-glucuronidase
   Water + Tolcapone Amine Glucuronide -> D-glucuronate + Tolcapone Amine Derivative  (cytosol)
   Genes: 1116172.3.2069_56.peg

180. Tolcapone 3-Beta-D-Glucuronide beta-glucuronidase
   Water + Tolcapone 3-Beta-D-Glucuronide -> D-glucuronate + Tolcapone  (cytosol)
   Genes: 1116172.3.2069_56.peg

181. Tempol 1-O-Glucuronide And 4-O-Glucoside beta-glucuronidase
   Water + Tempol 1-O-Glucuronide And 4-O-Glucoside -> D-glucuronate + proton + Tempol 4-O-Glucoside  (cytosol)
   Genes: 1116172.3.2069_56.peg

182. Tempol 4-O-Glucuronide beta-glucuronidase
   Water + Tempol 4-O-Glucuronide -> D-glucuronate + proton + Tempol Hydroxylamine  (cytosol)
   Genes: 1116172.3.2069_56.peg

183. thiomethyl-sulphoxide-acetaminophen-glucuronide beta-glucuronidase
   Water + thiomethyl-sulphoxide-acetaminophen-glucuronide -> D-glucuronate + thiomethyl-sulphoxide-conjugate-acetaminophen  (cytosol)
   Genes: 1116172.3.2069_56.peg

184. Eltrombopag M3 (Glucuronide Conjugate) beta-glucuronidase
   2 S-Adenosyl-L-homocysteine + Eltrombopag M3 (Glucuronide Conjugate) + 4 proton + 2 Nicotinamide adenine dinucleotide - reduced -> 2 S-Adenosyl-L-methionine + D-glucuronate + 2 Nicotinamide adenine dinucleotide + Sb-611855 (Intermediate Of M3)  (cytosol)
   Genes: 1116172.3.2069_56.peg

185. glucuronide-conjugate of 3-methoxy-acetaminophen beta-glucuronidase
   S-Adenosyl-L-methionine + glucuronide-conjugate of 3-methoxy-acetaminophen + Water -> 3-methoxy-acetaminophen + S-Adenosyl-L-homocysteine + D-glucuronate + proton  (cytosol)
   Genes: 1116172.3.2069_56.peg

Subsystem: Drug metabolism